# Degradation of aromatic compounds - Halomonas sp. 'Soap Lake #7'
KEGG pathway haso01220
Organism: Halomonas sp. 'Soap Lake #7' (Prokaryotes > Bacteria > other Gammaproteobacteria > Halomonas)
The steps and any description are KEGG's general ones. This genome's genes are matched to them by orthology.
Only part of this genome's gene assignments is listed here.
Class: Pathway map

Microorganisms are known to be capable of degrading diverse chemical substances including man-made chemicals in the environment that are mostly aromatic compounds. This diagram illustrates combination patterns of reaction modules for biodegradation of aromatic compounds, consisting of three main types of ring dihydroxylation modules, followed by meta- or ortho-cleavage modules, together with an optional preprocessing module for converting methyl group to carboxyl group on the aromatic ring.

Benzoate degradation, benzoate => catechol / methylbenzoate => methylcatechol (module M00551, complete in this genome):
1. Benzoate => (1R,6S)-1,6-Dihydroxycyclohexa-2,4-diene-1-carboxylate. Benzoate + NADH + H+ + Oxygen <=> (1R,6S)-1,6-Dihydroxycyclohexa-2,4-diene-1-carboxylate + NAD+ (R05621, EC 1.14.12.10). Catalysed by benzoate/toluate 1,2-dioxygenase subunit alpha: B2G49_18155; benzoate/toluate 1,2-dioxygenase subunit beta: B2G49_18150.
2. (1R,6S)-1,6-Dihydroxycyclohexa-2,4-diene-1-carboxylate => Catechol. (1R,6S)-1,6-Dihydroxycyclohexa-2,4-diene-1-carboxylate + NAD+ <=> Catechol + NADH + CO2 + H+ (R00813, EC 1.3.1.25). Catalysed by dihydroxycyclohexadiene carboxylate dehydrogenase: benD (B2G49_18140).
3. New starting compound: Toluate => cis-1,2-Dihydroxy-4-methylcyclohexa-3,5-diene-1-carboxylate. Toluate + Oxygen + NADH + H+ <=> cis-1,2-Dihydroxy-4-methylcyclohexa-3,5-diene-1-carboxylate + NAD+ (R05290, EC 1.14.12.-). Catalysed by benzoate/toluate 1,2-dioxygenase subunit alpha: B2G49_18155; benzoate/toluate 1,2-dioxygenase subunit beta: B2G49_18150.
4. cis-1,2-Dihydroxy-4-methylcyclohexa-3,5-diene-1-carboxylate => 4-Methylcatechol. cis-1,2-Dihydroxy-4-methylcyclohexa-3,5-diene-1-carboxylate + NAD+ <=> 4-Methylcatechol + CO2 + NADH + H+ (R05292, EC 1.3.1.67). Catalysed by dihydroxycyclohexadiene carboxylate dehydrogenase: benD.
5. New starting compound: o-Toluate => 1,2-Dihydroxy-6-methylcyclohexa-3,5-dienecarboxylate. o-Toluate + Oxygen + NADH + H+ <=> 1,2-Dihydroxy-6-methylcyclohexa-3,5-dienecarboxylate + NAD+ (R05428, EC 1.14.12.-). Catalysed by benzoate/toluate 1,2-dioxygenase subunit alpha: B2G49_18155; benzoate/toluate 1,2-dioxygenase subunit beta: B2G49_18150.
6. 1,2-Dihydroxy-6-methylcyclohexa-3,5-dienecarboxylate => 2,3-Dihydroxytoluene. 1,2-Dihydroxy-6-methylcyclohexa-3,5-dienecarboxylate + NAD+ <=> 2,3-Dihydroxytoluene + NADH + CO2 + H+ (R05314, EC 1.3.1.68). Catalysed by dihydroxycyclohexadiene carboxylate dehydrogenase: benD.
7. New starting compound: m-Methylbenzoate => 1,6-Dihydroxy-5-methylcyclohexa-2,4-dienecarboxylate. m-Methylbenzoate + NADH + Oxygen + H+ <=> 1,6-Dihydroxy-5-methylcyclohexa-2,4-dienecarboxylate + NAD+ (R05665, EC 1.14.12.-). Catalysed by benzoate/toluate 1,2-dioxygenase subunit alpha: B2G49_18155; benzoate/toluate 1,2-dioxygenase subunit beta: B2G49_18150.
8. 1,6-Dihydroxy-5-methylcyclohexa-2,4-dienecarboxylate => 2,3-Dihydroxytoluene. 1,6-Dihydroxy-5-methylcyclohexa-2,4-dienecarboxylate + NAD+ <=> 2,3-Dihydroxytoluene + CO2 + NADH + H+ (R05309, EC 1.3.1.-). Catalysed by dihydroxycyclohexadiene carboxylate dehydrogenase: benD.

Catechol ortho-cleavage, catechol => 3-oxoadipate (module M00568, complete in this genome):
1. Catechol => cis,cis-Muconate. Catechol + Oxygen <=> cis,cis-Muconate (R00817, EC 1.13.11.1). Catalysed by catechol 1,2-dioxygenase: B2G49_18130, B2G49_18160.
2. cis,cis-Muconate <=> (S)-5-Oxo-2,5-dihydrofuran-2-acetate (R06989, EC 5.5.1.1). Catalysed by muconate cycloisomerase: B2G49_18170.
3. (S)-5-Oxo-2,5-dihydrofuran-2-acetate <=> 2-Oxo-2,3-dihydrofuran-5-acetate (R06990, EC 5.3.3.4). Catalysed by muconolactone D-isomerase: B2G49_18165.
4. 2-Oxo-2,3-dihydrofuran-5-acetate => 3-Oxoadipate. 2-Oxo-2,3-dihydrofuran-5-acetate + H2O <=> 3-Oxoadipate (R02991, EC 3.1.1.24). Catalysed by 3-oxoadipate enol-lactonase / 4-carboxymuconolactone decarboxylase: B2G49_18405.

Further reactions:
2-Hydroxymuconate <=> gamma-Oxalocrotonate (R03966, EC 5.3.2.6). Catalysed by 4-oxalocrotonate tautomerase: B2G49_01255.
4-Hydroxy-2-oxopentanoate => Pyruvate + Acetaldehyde. Acetaldehyde + Pyruvate <=> 4-Hydroxy-2-oxopentanoate (R00750, EC 4.1.3.39). Catalysed by 4-hydroxy 2-oxovalerate aldolase: B2G49_04330.
2-Hydroxy-5-methyl-cis,cis-muconate <=> 2-Oxo-5-methyl-cis-muconate (R05389, EC 5.3.2.6). Catalysed by 4-oxalocrotonate tautomerase: B2G49_01255.
trans-3-Hydroxycinnamate => trans-2,3-Dihydroxycinnamate. trans-3-Hydroxycinnamate + Oxygen + NADH + H+ <=> trans-2,3-Dihydroxycinnamate + H2O + NAD+ (R06787, EC 1.14.13.127). Catalysed by 3-(3-hydroxy-phenyl)propionate hydroxylase: B2G49_16930.
4-Methylbenzyl alcohol => p-Tolualdehyde. 4-Methylbenzyl alcohol + NAD+ <=> p-Tolualdehyde + NADH + H+ (R05282, EC 1.1.1.90). Catalysed by aryl-alcohol dehydrogenase: B2G49_18260.
2-Methylbenzyl alcohol => 2-Methylbenzaldehyde. 2-Methylbenzyl alcohol + NAD+ <=> 2-Methylbenzaldehyde + NADH + H+ (R05348, EC 1.1.1.90). Catalysed by aryl-alcohol dehydrogenase: B2G49_18260.
3-Methylbenzyl alcohol => 3-Methylbenzaldehyde. 3-Methylbenzyl alcohol + NAD+ <=> 3-Methylbenzaldehyde + NADH + H+ (R05347, EC 1.1.1.90). Catalysed by aryl-alcohol dehydrogenase: B2G49_18260.
5-Carboxymethyl-2-hydroxymuconate <=> 5-Carboxy-2-oxohept-3-enedioate (R04379, EC 5.3.3.10). Catalysed by 5-carboxymethyl-2-hydroxymuconate isomerase: B2G49_08460.
Benzyl alcohol => Benzaldehyde. Benzyl alcohol + NAD+ <=> Benzaldehyde + NADH + H+ (R01763, EC 1.1.1.90). Catalysed by aryl-alcohol dehydrogenase: B2G49_18260.
4-Methylcatechol => 3-Methyl-cis,cis-hexadienedioate. 4-Methylcatechol + Oxygen <=> 3-Methyl-cis,cis-hexadienedioate (R05299, EC 1.13.11.1). Catalysed by catechol 1,2-dioxygenase: B2G49_18130, B2G49_18160.
3-Methyl-cis,cis-hexadienedioate <=> 3-Methylmuconolactone (R09229, EC 5.5.1.1). Catalysed by muconate cycloisomerase: B2G49_18170.
Toluate => cis-1,2-Dihydroxy-4-methylcyclohexa-3,5-diene-1-carboxylate. Toluate + Oxygen + NADPH + H+ <=> cis-1,2-Dihydroxy-4-methylcyclohexa-3,5-diene-1-carboxylate + NADP+ (R05291, EC 1.14.12.-). Catalysed by benzoate/toluate 1,2-dioxygenase subunit alpha: B2G49_18155; benzoate/toluate 1,2-dioxygenase subunit beta: B2G49_18150.
cis-1,2-Dihydroxy-4-methylcyclohexa-3,5-diene-1-carboxylate => 4-Methylcatechol. cis-1,2-Dihydroxy-4-methylcyclohexa-3,5-diene-1-carboxylate + NADP+ <=> 4-Methylcatechol + CO2 + NADPH + H+ (R05293, EC 1.3.1.67). Catalysed by dihydroxycyclohexadiene carboxylate dehydrogenase: benD.
3,4-Dihydroxybenzoate => 3-Carboxy-cis,cis-muconate. 3,4-Dihydroxybenzoate + Oxygen <=> 3-Carboxy-cis,cis-muconate (R01631, EC 1.13.11.3). Catalysed by protocatechuate 3,4-dioxygenase, alpha subunit: B2G49_18390; protocatechuate 3,4-dioxygenase, beta subunit: B2G49_18395.
3-Carboxy-cis,cis-muconate => 2-Carboxy-2,5-dihydro-5-oxofuran-2-acetate. 2-Carboxy-2,5-dihydro-5-oxofuran-2-acetate <=> 3-Carboxy-cis,cis-muconate (R03307, EC 5.5.1.2). Catalysed by 3-carboxy-cis,cis-muconate cycloisomerase: B2G49_18425.
2-Carboxy-2,5-dihydro-5-oxofuran-2-acetate => 2-Oxo-2,3-dihydrofuran-5-acetate. 2-Carboxy-2,5-dihydro-5-oxofuran-2-acetate <=> 2-Oxo-2,3-dihydrofuran-5-acetate + CO2 (R03470, EC 4.1.1.44). Catalysed by 4-carboxymuconolactone decarboxylase: B2G49_01195; 3-oxoadipate enol-lactonase / 4-carboxymuconolactone decarboxylase: B2G49_18405.
4-Hydroxybenzoate => 3,4-Dihydroxybenzoate. 4-Hydroxybenzoate + Oxygen + NADPH + H+ <=> 3,4-Dihydroxybenzoate + NADP+ + H2O (R01298, EC 1.14.13.2). Catalysed by p-hydroxybenzoate 3-monooxygenase: B2G49_18245.
Benzoate => (1R,6S)-1,6-Dihydroxycyclohexa-2,4-diene-1-carboxylate. Benzoate + NADPH + H+ + Oxygen <=> (1R,6S)-1,6-Dihydroxycyclohexa-2,4-diene-1-carboxylate + NADP+ (R05622, EC 1.14.12.10). Catalysed by benzoate/toluate 1,2-dioxygenase subunit alpha: B2G49_18155; benzoate/toluate 1,2-dioxygenase subunit beta: B2G49_18150.
Salicylate => Catechol. Salicylate + Oxygen + NADH + H+ <=> Catechol + CO2 + NAD+ + H2O (R00818, EC 1.14.13.1). Catalysed by salicylate hydroxylase: B2G49_18175.
Phenol => 4-Hydroxybenzoate. 4-Hydroxybenzoate <=> Phenol + CO2 (R01238, EC 4.1.1.61). Catalysed by flavin prenyltransferase: B2G49_08845.
1-Hydroxy-2-naphthoate => Naphthalene-1,2-diol. 1-Hydroxy-2-naphthoate + NADH + H+ + Oxygen <=> Naphthalene-1,2-diol + CO2 + NAD+ + H2O (R05632, EC 1.14.13.1). Catalysed by salicylate hydroxylase: B2G49_18175.
3-(3-Hydroxyphenyl)propanoic acid => 3-(2,3-Dihydroxyphenyl)propanoate. 3-(3-Hydroxyphenyl)propanoic acid + Oxygen + NADH + H+ <=> 3-(2,3-Dihydroxyphenyl)propanoate + H2O + NAD+ (R06786, EC 1.14.13.127). Catalysed by 3-(3-hydroxy-phenyl)propionate hydroxylase: B2G49_16930.
3-Methylsalicylate => 2,3-Dihydroxytoluene. 3-Methylsalicylate + Oxygen + NADH + H+ <=> 2,3-Dihydroxytoluene + NAD+ + CO2 + H2O (R06915, EC 1.14.13.1). Catalysed by salicylate hydroxylase: B2G49_18175.
1-Hydroxymethylnaphthalene => 1-Naphthaldehyde. 1-Hydroxymethylnaphthalene + NAD+ <=> 1-Naphthaldehyde + NADH + H+ (R06917, EC 1.1.1.1). Catalysed by S-(hydroxymethyl)glutathione dehydrogenase / alcohol dehydrogenase: B2G49_00945, B2G49_12380; alcohol dehydrogenase, propanol-preferring: B2G49_00630.
(2-Naphthyl)methanol => 2-Naphthaldehyde. (2-Naphthyl)methanol + NAD+ <=> 2-Naphthaldehyde + NADH + H+ (R06927, EC 1.1.1.1). Catalysed by S-(hydroxymethyl)glutathione dehydrogenase / alcohol dehydrogenase: B2G49_00945, B2G49_12380; alcohol dehydrogenase, propanol-preferring: B2G49_00630.
2-Fluorobenzoate => 6-Fluorocyclohexadiene-cis,cis-1,2-diol-1-carboxylate. 2-Fluorobenzoate + NADH + H+ + Oxygen <=> 6-Fluorocyclohexadiene-cis,cis-1,2-diol-1-carboxylate + NAD+ (R08101, EC 1.14.12.10). Catalysed by benzoate/toluate 1,2-dioxygenase subunit alpha: B2G49_18155; benzoate/toluate 1,2-dioxygenase subunit beta: B2G49_18150.
3-Fluorobenzoate => 5-Fluorocyclohexadiene-cis,cis-1,2-diol-1-carboxylate. 3-Fluorobenzoate + NADH + H+ + Oxygen <=> 5-Fluorocyclohexadiene-cis,cis-1,2-diol-1-carboxylate + NAD+ (R08109, EC 1.14.12.10). Catalysed by benzoate/toluate 1,2-dioxygenase subunit alpha: B2G49_18155; benzoate/toluate 1,2-dioxygenase subunit beta: B2G49_18150.
5-Fluorocyclohexadiene-cis,cis-1,2-diol-1-carboxylate => 4-Fluorocatechol. 5-Fluorocyclohexadiene-cis,cis-1,2-diol-1-carboxylate + NAD+ <=> 4-Fluorocatechol + NADH + CO2 + H+ (R08112, EC 1.3.1.25). Catalysed by dihydroxycyclohexadiene carboxylate dehydrogenase: benD.
4-Fluorobenzoate => 4-Fluorocyclohexadiene-cis,cis-1,2-diol-1-carboxylate. 4-Fluorobenzoate + NADH + H+ + Oxygen <=> 4-Fluorocyclohexadiene-cis,cis-1,2-diol-1-carboxylate + NAD+ (R08110, EC 1.14.12.10). Catalysed by benzoate/toluate 1,2-dioxygenase subunit alpha: B2G49_18155; benzoate/toluate 1,2-dioxygenase subunit beta: B2G49_18150.
4-Fluorocyclohexadiene-cis,cis-1,2-diol-1-carboxylate => 4-Fluorocatechol. 4-Fluorocyclohexadiene-cis,cis-1,2-diol-1-carboxylate + NAD+ <=> 4-Fluorocatechol + NADH + CO2 + H+ (R08113, EC 1.3.1.25). Catalysed by dihydroxycyclohexadiene carboxylate dehydrogenase: benD.

Modules complete in this genome:
Benzoate degradation, benzoate => catechol / methylbenzoate => methylcatechol (M00551)
Catechol ortho-cleavage, catechol => 3-oxoadipate (M00568)
